# Phenylalanine, tyrosine and tryptophan biosynthesis - Pseudoalteromonas translucida TAC125
KEGG pathway pha00400
Organism: Pseudoalteromonas translucida TAC125 (Prokaryotes > Bacteria > other Gammaproteobacteria > Pseudoalteromonas)
The steps and any description are KEGG's general ones. This genome's genes are matched to them by orthology.
Class: Metabolism > Amino acid metabolism

## Shikimate pathway, phosphoenolpyruvate + erythrose-4P => chorismate (module M00022, complete in this genome)
Step 1: Phosphoenolpyruvate + D-Erythrose 4-phosphate => 2-Dehydro-3-deoxy-D-arabino-heptonate 7-phosphate. Phosphoenolpyruvate + D-Erythrose 4-phosphate + H2O <=> 2-Dehydro-3-deoxy-D-arabino-heptonate 7-phosphate + Orthophosphate (R01826, EC 2.5.1.54). Catalysed by 3-deoxy-7-phosphoheptulonate synthase: aroH (PSHAb0559).
Step 2: 2-Dehydro-3-deoxy-D-arabino-heptonate 7-phosphate => 3-Dehydroquinate. 2-Dehydro-3-deoxy-D-arabino-heptonate 7-phosphate <=> 3-Dehydroquinate + Orthophosphate (R03083, EC 4.2.3.4). Catalysed by 3-dehydroquinate synthase: aroB (PSHAa2714).
Step 3: 3-Dehydroquinate <=> 3-Dehydroshikimate. 3-Dehydroquinate <=> 3-Dehydroshikimate + H2O (R03084, EC 4.2.1.10). Catalysed by 3-dehydroquinate dehydratase II: aroQ (PSHAa0264).
Step 4: 3-Dehydroshikimate <=> Shikimate. Shikimate + NADP+ <=> 3-Dehydroshikimate + NADPH + H+ (R02413, EC 1.1.1.25). Catalysed by shikimate dehydrogenase: aroE (PSHAa0031).
Step 5: Shikimate => Shikimate 3-phosphate. ATP + Shikimate <=> ADP + Shikimate 3-phosphate (R02412, EC 2.7.1.71). Catalysed by shikimate kinase: aroK (PSHAa2715).
Step 6: Shikimate 3-phosphate <=> 5-O-(1-Carboxyvinyl)-3-phosphoshikimate. Phosphoenolpyruvate + Shikimate 3-phosphate <=> Orthophosphate + 5-O-(1-Carboxyvinyl)-3-phosphoshikimate (R03460, EC 2.5.1.19). Catalysed by 3-phosphoshikimate 1-carboxyvinyltransferase: aroA (PSHAa1423).
Step 7: 5-O-(1-Carboxyvinyl)-3-phosphoshikimate => Chorismate. 5-O-(1-Carboxyvinyl)-3-phosphoshikimate <=> Chorismate + Orthophosphate (R01714, EC 4.2.3.5). Catalysed by chorismate synthase: aroC (PSHAa0983).

## Tryptophan biosynthesis, chorismate => tryptophan (module M00023, complete in this genome)
Step 1: Chorismate => Anthranilate. Chorismate + Ammonia <=> Anthranilate + Pyruvate + H2O (R00985, EC 4.1.3.27). Catalysed by anthranilate synthase component I: trpE (PSHAa1293); anthranilate synthase component II: trpG (PSHAa1292); anthranilate synthase/phosphoribosyltransferase: trpD (PSHAa1291). Alternatively: Chorismate + L-Glutamine <=> Anthranilate + Pyruvate + L-Glutamate (R00986, EC 4.1.3.27). Catalysed by anthranilate synthase component I: trpE; anthranilate synthase component II: trpG; anthranilate synthase/phosphoribosyltransferase: trpD.
Step 2: Anthranilate <=> N-(5-Phospho-D-ribosyl)anthranilate. N-(5-Phospho-D-ribosyl)anthranilate + Diphosphate <=> Anthranilate + 5-Phospho-alpha-D-ribose 1-diphosphate (R01073, EC 2.4.2.18). Catalysed by anthranilate synthase/phosphoribosyltransferase: trpD.
Step 3: N-(5-Phospho-D-ribosyl)anthranilate <=> 1-(2-Carboxyphenylamino)-1-deoxy-D-ribulose 5-phosphate (R03509, EC 5.3.1.24). Catalysed by indole-3-glycerol phosphate synthase / phosphoribosylanthranilate isomerase: trpCF (PSHAa1290).
Step 4: 1-(2-Carboxyphenylamino)-1-deoxy-D-ribulose 5-phosphate <=> Indoleglycerol phosphate. 1-(2-Carboxyphenylamino)-1-deoxy-D-ribulose 5-phosphate <=> Indoleglycerol phosphate + CO2 + H2O (R03508, EC 4.1.1.48). Catalysed by indole-3-glycerol phosphate synthase / phosphoribosylanthranilate isomerase: trpCF.
Step 5: Indoleglycerol phosphate <=> L-Tryptophan. L-Serine + Indoleglycerol phosphate <=> L-Tryptophan + D-Glyceraldehyde 3-phosphate + H2O (R02722, EC 4.2.1.20). Catalysed by tryptophan synthase alpha chain: trpA (PSHAa1288); tryptophan synthase beta chain: trpB (PSHAa1289).

## Phenylalanine biosynthesis, chorismate => phenylpyruvate => phenylalanine (module M00024, partly present)
Step 1: Chorismate <=> Prephenate (R01715, EC 5.4.99.5). Catalysed by chorismate mutase / prephenate dehydratase: pheA (PSHAa0950); chorismate mutase / prephenate dehydrogenase: tyrA (PSHAa0949).
Step 2: Prephenate => Phenylpyruvate. Prephenate <=> Phenylpyruvate + H2O + CO2 (R01373, EC 4.2.1.51). Catalysed by chorismate mutase / prephenate dehydratase: pheA.
Step 3: Phenylpyruvate <=> L-Phenylalanine. L-Phenylalanine + 2-Oxoglutarate <=> Phenylpyruvate + L-Glutamate (R00694, EC 2.6.1.1, 2.6.1.9). Catalysed by aspartate aminotransferase: aspC (PSHAa0956); histidinol-phosphate aminotransferase: hisC (PSHAb0492).

## Tyrosine biosynthesis, chorismate => HPP => tyrosine (module M00025, partly present)
Step 1: Chorismate <=> Prephenate. Reaction R01715 (pheA, tyrA), as in step 1 of module M00024.
Step 2: Prephenate <=> 3-(4-Hydroxyphenyl)pyruvate. Prephenate + NAD+ <=> 3-(4-Hydroxyphenyl)pyruvate + CO2 + NADH + H+ (R01728, EC 1.3.1.12). Catalysed by chorismate mutase / prephenate dehydrogenase: tyrA.
Step 3: 3-(4-Hydroxyphenyl)pyruvate <=> L-Tyrosine. L-Tyrosine + 2-Oxoglutarate <=> 3-(4-Hydroxyphenyl)pyruvate + L-Glutamate (R00734, EC 2.6.1.1, 2.6.1.9). Catalysed by aspartate aminotransferase: aspC; histidinol-phosphate aminotransferase: hisC.

## Further reactions
* L-Arogenate => L-Phenylalanine. L-Arogenate <=> L-Phenylalanine + H2O + CO2 (R00691, EC 4.2.1.51). Catalysed by chorismate mutase / prephenate dehydratase: pheA.
* Indoleglycerol phosphate <=> Indole. Indoleglycerol phosphate <=> Indole + D-Glyceraldehyde 3-phosphate (R02340, EC 4.2.1.20). Catalysed by tryptophan synthase alpha chain: trpA; tryptophan synthase beta chain: trpB.
* Indole => L-Tryptophan. L-Serine + Indole <=> L-Tryptophan + H2O (R00674, EC 4.2.1.20). Catalysed by tryptophan synthase alpha chain: trpA; tryptophan synthase beta chain: trpB.
* L-Phenylalanine => L-Tyrosine. Tetrahydrobiopterin + L-Phenylalanine + Oxygen <=> Dihydrobiopterin + L-Tyrosine + H2O (R01795, EC 1.14.16.1). Catalysed by phenylalanine-4-hydroxylase: phhA (PSHAa2043).

## Modules complete in this genome
* Shikimate pathway, phosphoenolpyruvate + erythrose-4P => chorismate (M00022)
* Tryptophan biosynthesis, chorismate => tryptophan (M00023)
